Pathway: Biosynthesis of cofactors - Bacillus sp. BS34A (part 1 of 2)
KEGG pathway bacl01240
Organism: Bacillus sp. BS34A (Prokaryotes > Bacteria > Bacilli > Bacillus)
Derived from the reference map by orthology, which does not show that the pathway is active here.
Class: Pathway map

[Riboflavin biosynthesis, plants and bacteria, GTP => riboflavin/FMN/FAD (module M00125, complete in this genome)]
(1) GTP => 2,5-Diamino-6-(5-phospho-D-ribosylamino)pyrimidin-4(3H)-one. GTP + 4 H2O <=> Formate + 2,5-Diamino-6-(5-phospho-D-ribosylamino)pyrimidin-4(3H)-one + 2 Orthophosphate (R00425, EC 3.5.4.25). Catalysed by 3,4-dihydroxy 2-butanone 4-phosphate synthase / GTP cyclohydrolase II: ribA (BS34A_25570).
(2) 2,5-Diamino-6-(5-phospho-D-ribosylamino)pyrimidin-4(3H)-one => 5-Amino-6-(5'-phosphoribosylamino)uracil. 2,5-Diamino-6-(5-phospho-D-ribosylamino)pyrimidin-4(3H)-one + H2O <=> 5-Amino-6-(5'-phosphoribosylamino)uracil + Ammonia (R03459, EC 3.5.4.26). Catalysed by diaminohydroxyphosphoribosylaminopyrimidine deaminase / 5-amino-6-(5-phosphoribosylamino)uracil reductase: ribD (BS34A_25590).
(3) 5-Amino-6-(5'-phosphoribosylamino)uracil => 5-Amino-6-(5'-phospho-D-ribitylamino)uracil. 5-Amino-6-(5'-phospho-D-ribitylamino)uracil + NADP+ <=> 5-Amino-6-(5'-phosphoribosylamino)uracil + NADPH + H+ (R03458, EC 1.1.1.193). Catalysed by diaminohydroxyphosphoribosylaminopyrimidine deaminase / 5-amino-6-(5-phosphoribosylamino)uracil reductase: ribD.
(4) 5-Amino-6-(5'-phospho-D-ribitylamino)uracil => 5-Amino-6-(1-D-ribitylamino)uracil. 5-Amino-6-(5'-phospho-D-ribitylamino)uracil + H2O <=> 5-Amino-6-(1-D-ribitylamino)uracil + Orthophosphate (R07280, EC 3.1.3.104). Catalysed by 5-amino-6-(5-phospho-D-ribitylamino)uracil phosphatase: ywpJ_1 (BS34A_04650), yitU (BS34A_12300), ywpJ_2 (BS34A_38980).
(5) New starting compound: D-Ribulose 5-phosphate => L-3,4-Dihydroxybutan-2-one 4-phosphate. D-Ribulose 5-phosphate <=> L-3,4-Dihydroxybutan-2-one 4-phosphate + Formate (R07281, EC 4.1.99.12). Catalysed by 3,4-dihydroxy 2-butanone 4-phosphate synthase / GTP cyclohydrolase II: ribA.
(6) 5-Amino-6-(1-D-ribitylamino)uracil + L-3,4-Dihydroxybutan-2-one 4-phosphate => 6,7-Dimethyl-8-(D-ribityl)lumazine. 5-Amino-6-(1-D-ribitylamino)uracil + L-3,4-Dihydroxybutan-2-one 4-phosphate <=> 6,7-Dimethyl-8-(D-ribityl)lumazine + 2 H2O + Orthophosphate (R04457, EC 2.5.1.78). Catalysed by 6,7-dimethyl-8-ribityllumazine synthase: ribH (BS34A_25560).
(7) 6,7-Dimethyl-8-(D-ribityl)lumazine => Riboflavin. 2 6,7-Dimethyl-8-(D-ribityl)lumazine <=> Riboflavin + 5-Amino-6-(1-D-ribitylamino)uracil (R00066, EC 2.5.1.9). Catalysed by riboflavin synthase: ribE (BS34A_25580).
(8) Riboflavin => FMN. ATP + Riboflavin <=> ADP + FMN (R00549, EC 2.7.1.26). Catalysed by riboflavin kinase: rbfK (BS34A_31950); riboflavin kinase / FMN adenylyltransferase: ribC (BS34A_18350).
(9) FMN => FAD. ATP + FMN <=> Diphosphate + FAD (R00161, EC 2.7.7.2). Catalysed by riboflavin kinase / FMN adenylyltransferase: ribC.

[Menaquinone biosynthesis, chorismate (+ polyprenyl-PP) => menaquinol (module M00116, complete in this genome)]
(1) Chorismate <=> Isochorismate (R01717, EC 5.4.4.2). Catalysed by menaquinone-specific isochorismate synthase: menF (BS34A_33490).
(2) Isochorismate => 2-Succinyl-5-enolpyruvyl-6-hydroxy-3-cyclohexene-1-carboxylate. Isochorismate + 2-Oxoglutarate <=> 2-Succinyl-5-enolpyruvyl-6-hydroxy-3-cyclohexene-1-carboxylate + CO2 (R08165, EC 2.2.1.9). Catalysed by 2-succinyl-5-enolpyruvyl-6-hydroxy-3-cyclohexene-1-carboxylate synthase: menD (BS34A_33480).
(3) 2-Succinyl-5-enolpyruvyl-6-hydroxy-3-cyclohexene-1-carboxylate => (1R,6R)-6-Hydroxy-2-succinylcyclohexa-2,4-diene-1-carboxylate. 2-Succinyl-5-enolpyruvyl-6-hydroxy-3-cyclohexene-1-carboxylate <=> (1R,6R)-6-Hydroxy-2-succinylcyclohexa-2,4-diene-1-carboxylate + Pyruvate (R08166, EC 4.2.99.20). Catalysed by 2-succinyl-6-hydroxy-2,4-cyclohexadiene-1-carboxylate synthase: ytxM (BS34A_33470).
(4) (1R,6R)-6-Hydroxy-2-succinylcyclohexa-2,4-diene-1-carboxylate => 2-Succinylbenzoate. 2-Succinylbenzoate + H2O <=> (1R,6R)-6-Hydroxy-2-succinylcyclohexa-2,4-diene-1-carboxylate (R04031, EC 4.2.1.113). Catalysed by o-succinylbenzoate synthase: menC (BS34A_33440).
(5) 2-Succinylbenzoate => 2-Succinylbenzoyl-CoA. ATP + 2-Succinylbenzoate + CoA <=> AMP + Diphosphate + 2-Succinylbenzoyl-CoA (R04030, EC 6.2.1.26). Catalysed by o-succinylbenzoate---CoA ligase: menE (BS34A_33450).
(6) 2-Succinylbenzoyl-CoA => 1,4-Dihydroxy-2-naphthoyl-CoA. 2-Succinylbenzoyl-CoA <=> 1,4-Dihydroxy-2-naphthoyl-CoA + H2O (R07263, EC 4.1.3.36). Catalysed by naphthoate synthase: menB (BS34A_33460).
(7) 1,4-Dihydroxy-2-naphthoyl-CoA => 1,4-Dihydroxy-2-naphthoate. 1,4-Dihydroxy-2-naphthoyl-CoA + H2O <=> 1,4-Dihydroxy-2-naphthoate + CoA (R07262, EC 3.1.2.28). Catalysed by 1,4-dihydroxy-2-naphthoyl-CoA hydrolase: yuxO (BS34A_34650).
(8) 1,4-Dihydroxy-2-naphthoate + all-trans-Polyprenyl diphosphate => Demethylmenaquinol. all-trans-Polyprenyl diphosphate + 1,4-Dihydroxy-2-naphthoate <=> Demethylmenaquinol + Diphosphate + CO2 (R10757, EC 2.5.1.74). Catalysed by 1,4-dihydroxy-2-naphthoate polyprenyltransferase: menA (BS34A_41690).
(9) Demethylmenaquinol => Menaquinol. Demethylmenaquinol + S-Adenosyl-L-methionine <=> Menaquinol + S-Adenosyl-L-homocysteine (R09736, EC 2.1.1.163). Catalysed by demethylmenaquinone methyltransferase / 2-methoxy-6-polyprenyl-1,4-benzoquinol methylase: ubiE (BS34A_25040).

[Heme biosynthesis, bacteria, glutamyl-tRNA => coproporphyrin III => heme (module M00926, complete in this genome)]
(1) L-Glutamyl-tRNA(Glu) => (S)-4-Amino-5-oxopentanoate. L-Glutamyl-tRNA(Glu) + NADPH + H+ <=> (S)-4-Amino-5-oxopentanoate + tRNA(Glu) + NADP+ (R04109, EC 1.2.1.70). Catalysed by glutamyl-tRNA reductase: hemA (BS34A_30740).
(2) (S)-4-Amino-5-oxopentanoate => 5-Aminolevulinate. 5-Aminolevulinate <=> (S)-4-Amino-5-oxopentanoate (R02272, EC 5.4.3.8). Catalysed by glutamate-1-semialdehyde 2,1-aminomutase: gsaB (BS34A_09690), hemL (BS34A_30690).
(3) 5-Aminolevulinate => Porphobilinogen. 2 5-Aminolevulinate <=> Porphobilinogen + 2 H2O (R00036, EC 4.2.1.24). Catalysed by porphobilinogen synthase: hemB (BS34A_30700).
(4) Porphobilinogen => Hydroxymethylbilane. 4 Porphobilinogen + H2O <=> Hydroxymethylbilane + 4 Ammonia (R00084, EC 2.5.1.61). Catalysed by hydroxymethylbilane synthase: hemC (BS34A_30720).
(5) Hydroxymethylbilane => Uroporphyrinogen III. Hydroxymethylbilane <=> Uroporphyrinogen III + H2O (R03165, EC 4.2.1.75). Catalysed by uroporphyrinogen-III synthase: BS34A_13550, hemD (BS34A_30710); uroporphyrinogen III methyltransferase / synthase: nasF (BS34A_03830).
(6) Uroporphyrinogen III => Coproporphyrinogen III. Uroporphyrinogen III <=> Coproporphyrinogen III + 4 CO2 (R03197, EC 4.1.1.37). Catalysed by uroporphyrinogen decarboxylase: hemE (BS34A_11280).
(7) Coproporphyrinogen III => Coproporphyrin III. Coproporphyrinogen III + 3 Oxygen <=> Coproporphyrin III + 3 Hydrogen peroxide (R04178, EC 1.3.3.15). Catalysed by protoporphyrinogen/coproporphyrinogen III oxidase: hemY (BS34A_11300).
(8) Coproporphyrin III => Fe-coproporphyrin III. Fe-coproporphyrin III + 2 H+ <=> Coproporphyrin III + Fe2+ (R11329, EC 4.99.1.9). Catalysed by protoporphyrin/coproporphyrin ferrochelatase: hemH (BS34A_11290).
(9) Fe-coproporphyrin III => Heme. Fe-coproporphyrin III + 2 Hydrogen peroxide <=> Heme + 2 CO2 + 4 H2O (R11522, EC 1.3.98.5). Catalysed by hydrogen peroxide-dependent heme synthase: ywfI (BS34A_40850).

[Thiamine biosynthesis, prokaryotes, AIR (+ DXP/glycine) => TMP/TPP (module M00895, complete in this genome)]
(1) Sulfur-carrier protein => Adenylyl-[sulfur-carrier protein]. Sulfur-carrier protein + ATP <=> Adenylyl-[sulfur-carrier protein] + Diphosphate (R07459, EC 2.7.7.73). Catalysed by sulfur carrier protein ThiS adenylyltransferase: thiF_1 (BS34A_12930).
(2) Adenylyl-[sulfur-carrier protein] => Thiocarboxy-[sulfur-carrier protein]. [Enzyme]-S-sulfanylcysteine + Adenylyl-[sulfur-carrier protein] + Reduced acceptor <=> AMP + Thiocarboxy-[sulfur-carrier protein] + [Enzyme]-cysteine + Acceptor (R07461, EC 2.8.1.4). Catalysed by tRNA uracil 4-sulfurtransferase: ytbJ (BS34A_32230).
(3) New starting compound: Glycine => Iminoglycine. Glycine + Oxygen <=> Iminoglycine + Hydrogen peroxide (R07463, EC 1.4.3.19). Catalysed by glycine oxidase: thiO (BS34A_12900).
(4) 1-Deoxy-D-xylulose 5-phosphate + Iminoglycine + Thiocarboxy-[sulfur-carrier protein] => 2-[(2R,5Z)-2-Carboxy-4-methylthiazol-5(2H)-ylidene]ethyl phosphate. 1-Deoxy-D-xylulose 5-phosphate + Iminoglycine + Thiocarboxy-[sulfur-carrier protein] <=> 2-[(2R,5Z)-2-Carboxy-4-methylthiazol-5(2H)-ylidene]ethyl phosphate + Sulfur-carrier protein + 2 H2O (R10247, EC 2.8.1.10). Catalysed by thiazole synthase: thiG (BS34A_12920).
(5) 2-[(2R,5Z)-2-Carboxy-4-methylthiazol-5(2H)-ylidene]ethyl phosphate <=> 2-(2-Carboxy-4-methylthiazol-5-yl)ethyl phosphate (R09977, EC 5.3.99.10). Catalysed by thiazole tautomerase (transcriptional regulator TenI): tenI (BS34A_12890).
(6) New starting compound: Aminoimidazole ribotide => 4-Amino-2-methyl-5-(phosphooxymethyl)pyrimidine. Aminoimidazole ribotide + S-Adenosyl-L-methionine <=> 4-Amino-2-methyl-5-(phosphooxymethyl)pyrimidine + 5'-Deoxyadenosine + L-Methionine + Formate + CO (R03472, EC 4.1.99.17). Catalysed by phosphomethylpyrimidine synthase: thiC (BS34A_09980).
(7) 4-Amino-2-methyl-5-(phosphooxymethyl)pyrimidine => 4-Amino-5-hydroxymethyl-2-methylpyrimidine diphosphate. ATP + 4-Amino-2-methyl-5-(phosphooxymethyl)pyrimidine <=> ADP + 4-Amino-5-hydroxymethyl-2-methylpyrimidine diphosphate (R04509, EC 2.7.4.7). Catalysed by hydroxymethylpyrimidine/phosphomethylpyrimidine kinase: yjbV (BS34A_12940).
(8) 4-Amino-5-hydroxymethyl-2-methylpyrimidine diphosphate + 2-(2-Carboxy-4-methylthiazol-5-yl)ethyl phosphate => Thiamin monophosphate. 4-Amino-5-hydroxymethyl-2-methylpyrimidine diphosphate + 2-(2-Carboxy-4-methylthiazol-5-yl)ethyl phosphate <=> Thiamin monophosphate + Diphosphate + CO2 (R10712, EC 2.5.1.3). Catalysed by thiamine-phosphate pyrophosphorylase: thiE (BS34A_41480).
(9) Thiamin monophosphate => Thiamin diphosphate. ATP + Thiamin monophosphate <=> ADP + Thiamin diphosphate (R00617, EC 2.7.4.16). Catalysed by thiamine-monophosphate kinase: thiL (BS34A_06840).

[Siroheme biosynthesis, glutamyl-tRNA => siroheme (module M00846, complete in this genome)]
(1) L-Glutamyl-tRNA(Glu) => (S)-4-Amino-5-oxopentanoate. Reaction R04109 (hemA), as in step 1 of module M00926.
(2) (S)-4-Amino-5-oxopentanoate => 5-Aminolevulinate. Reaction R02272 (gsaB, hemL), as in step 2 of module M00926.
(3) 5-Aminolevulinate => Porphobilinogen. Reaction R00036 (hemB), as in step 3 of module M00926.
(4) Porphobilinogen => Hydroxymethylbilane. Reaction R00084 (hemC), as in step 4 of module M00926.
(5) Hydroxymethylbilane => Uroporphyrinogen III. Reaction R03165 (BS34A_13550, hemD, nasF), as in step 5 of module M00926.
(6) Uroporphyrinogen III => Precorrin 2. 2 S-Adenosyl-L-methionine + Uroporphyrinogen III <=> 2 S-Adenosyl-L-homocysteine + Precorrin 2 (R03194, EC 2.1.1.107). Catalysed by uroporphyrin-III C-methyltransferase: sumT (BS34A_17300); uroporphyrinogen III methyltransferase / synthase: nasF.
(7) Precorrin 2 => Sirohydrochlorin. Precorrin 2 + NAD+ <=> Sirohydrochlorin + NADH + H+ (R03947, EC 1.3.1.76). Catalysed by precorrin-2 dehydrogenase: sirC (BS34A_17320).
(8) Sirohydrochlorin => Siroheme. Siroheme + 2 H+ <=> Fe2+ + Sirohydrochlorin (R02864, EC 4.99.1.4). Catalysed by sirohydrochlorin ferrochelatase: sirB (BS34A_17310).

[Tetrahydrofolate biosynthesis, GTP => THF (module M00126, complete in this genome)]
(1) GTP => Formamidopyrimidine nucleoside triphosphate. GTP + H2O <=> Formamidopyrimidine nucleoside triphosphate (R00428, EC 3.5.4.16). Catalysed by GTP cyclohydrolase IA: folE (BS34A_25070); GTP cyclohydrolase IB: yciA (BS34A_03890).
(2) Formamidopyrimidine nucleoside triphosphate => 2,5-Diaminopyrimidine nucleoside triphosphate. Formamidopyrimidine nucleoside triphosphate + H2O <=> 2,5-Diaminopyrimidine nucleoside triphosphate + Formate (R05046, EC 3.5.4.16). Catalysed by GTP cyclohydrolase IA: folE; GTP cyclohydrolase IB: yciA.
(3) 2,5-Diaminopyrimidine nucleoside triphosphate <=> 2,5-Diamino-6-(5'-triphosphoryl-3',4'-trihydroxy-2'-oxopentyl)-amino-4-oxopyrimidine (R05048, EC 3.5.4.16). Catalysed by GTP cyclohydrolase IA: folE; GTP cyclohydrolase IB: yciA.
(4) 2,5-Diamino-6-(5'-triphosphoryl-3',4'-trihydroxy-2'-oxopentyl)-amino-4-oxopyrimidine => 7,8-Dihydroneopterin 3'-triphosphate. 7,8-Dihydroneopterin 3'-triphosphate + H2O <=> 2,5-Diamino-6-(5'-triphosphoryl-3',4'-trihydroxy-2'-oxopentyl)-amino-4-oxopyrimidine (R04639, EC 3.5.4.16). Catalysed by GTP cyclohydrolase IA: folE; GTP cyclohydrolase IB: yciA.
(5) 7,8-Dihydroneopterin 3'-triphosphate => Dihydroneopterin phosphate. Reaction R04638. No gene is listed for this step.
(6) Dihydroneopterin phosphate => 7,8-Dihydroneopterin. Reaction R04621. No gene is listed for this step.
* Alternative to steps 5-6: 7,8-Dihydroneopterin 3'-triphosphate => 7,8-Dihydroneopterin. 7,8-Dihydroneopterin 3'-triphosphate + 3 H2O <=> 7,8-Dihydroneopterin + 3 Orthophosphate (R04620, EC 3.1.3.1). Catalysed by alkaline phosphatase: phoB (BS34A_06580), phoA (BS34A_10610); alkaline phosphatase D: phoD (BS34A_03170).
(7) 7,8-Dihydroneopterin => 6-(Hydroxymethyl)-7,8-dihydropterin. 7,8-Dihydroneopterin <=> Glycolaldehyde + 6-(Hydroxymethyl)-7,8-dihydropterin (R03504, EC 4.1.2.25). Catalysed by 7,8-dihydroneopterin aldolase/epimerase/oxygenase: folB (BS34A_00970).
(8) 6-(Hydroxymethyl)-7,8-dihydropterin => 6-Hydroxymethyl-7,8-dihydropterin diphosphate. ATP + 6-(Hydroxymethyl)-7,8-dihydropterin <=> AMP + 6-Hydroxymethyl-7,8-dihydropterin diphosphate (R03503, EC 2.7.6.3). Catalysed by 2-amino-4-hydroxy-6-hydroxymethyldihydropteridine diphosphokinase: folK (BS34A_00980).
(9) From the product of step 7: 6-(Hydroxymethyl)-7,8-dihydropterin => Dihydropteroate. 6-(Hydroxymethyl)-7,8-dihydropterin + 4-Aminobenzoate <=> Dihydropteroate + H2O (R03066, EC 2.5.1.15). Catalysed by dihydropteroate synthase: sul (BS34A_00960).
(10) From the product of step 8: 6-Hydroxymethyl-7,8-dihydropterin diphosphate => Dihydropteroate. 6-Hydroxymethyl-7,8-dihydropterin diphosphate + 4-Aminobenzoate <=> Diphosphate + Dihydropteroate (R03067, EC 2.5.1.15). Catalysed by dihydropteroate synthase: sul.
(11) Dihydropteroate => Dihydrofolate. ATP + Dihydropteroate + L-Glutamate <=> ADP + Orthophosphate + Dihydrofolate (R02237, EC 6.3.2.12, 6.3.2.17). Catalysed by dihydrofolate synthase / folylpolyglutamate synthase: folC (BS34A_30630).
(12) Dihydrofolate <=> Tetrahydrofolate. Tetrahydrofolate + NAD+ <=> Dihydrofolate + NADH + H+ (R00936, EC 1.5.1.3). Catalysed by dihydrofolate reductase: dfrA (BS34A_24050). Alternatively: Tetrahydrofolate + NADP+ <=> Dihydrofolate + NADPH + H+ (R00939, EC 1.5.1.3). Catalysed by dihydrofolate reductase: dfrA.

[Pyrimidine ribonucleotide biosynthesis, UMP => UDP/UTP,CDP/CTP (module M00052, complete in this genome)]
(1) UMP <=> UDP. ATP + UMP <=> ADP + UDP (R00158, EC 2.7.4.22). Catalysed by uridylate kinase: pyrH (BS34A_18190).
(2) UDP <=> UTP. ATP + UDP <=> ADP + UTP (R00156, EC 2.7.4.6). Catalysed by nucleoside-diphosphate kinase: ndk (BS34A_25020).
(3) UTP => CTP. ATP + UTP + Ammonia <=> ADP + Orthophosphate + CTP (R00571, EC 6.3.4.2). Catalysed by CTP synthase: pyrG (BS34A_40300). Alternatively: ATP + UTP + L-Glutamine + H2O <=> ADP + Orthophosphate + CTP + L-Glutamate (R00573, EC 6.3.4.2). Catalysed by CTP synthase: pyrG.
(4) CTP <=> CDP. ATP + CDP <=> ADP + CTP (R00570, EC 2.7.4.6). Catalysed by nucleoside-diphosphate kinase: ndk.

[NAD biosynthesis, aspartate => quinolinate => NAD (module M00115, complete in this genome)]
(1) L-Aspartate => Iminoaspartate. L-Aspartate + Oxygen <=> Iminoaspartate + Hydrogen peroxide (R00481, EC 1.4.3.16). Catalysed by L-aspartate oxidase: nadB (BS34A_30410).
(2) Iminoaspartate => Quinolinate. Quinolinate + 2 H2O + Orthophosphate <=> Iminoaspartate + Glycerone phosphate (R04292, EC 2.5.1.72). Catalysed by quinolinate synthase: nadA (BS34A_30390).
(3) Quinolinate => Nicotinate D-ribonucleotide. Nicotinate D-ribonucleotide + Diphosphate + CO2 <=> Quinolinate + 5-Phospho-alpha-D-ribose 1-diphosphate (R03348, EC 2.4.2.19). Catalysed by nicotinate-nucleotide pyrophosphorylase (carboxylating): nadC (BS34A_30400).
(4) Nicotinate D-ribonucleotide => Deamino-NAD+. ATP + Nicotinate D-ribonucleotide <=> Diphosphate + Deamino-NAD+ (R03005, EC 2.7.7.18). Catalysed by nicotinate-nucleotide adenylyltransferase: nadD (BS34A_28080).
(5) Deamino-NAD+ => NAD+. ATP + Deamino-NAD+ + Ammonia <=> AMP + Diphosphate + NAD+ (R00189, EC 6.3.1.5). Catalysed by NAD+ synthase: nadE (BS34A_03680).

[Pantothenate biosynthesis, valine/L-aspartate => pantothenate (module M00119, complete in this genome)]
(1) L-Valine <=> 3-Methyl-2-oxobutanoic acid. L-Valine + 2-Oxoglutarate <=> 3-Methyl-2-oxobutanoic acid + L-Glutamate (R01214, EC 2.6.1.42). Catalysed by branched-chain amino acid aminotransferase: ybgE (BS34A_02930), ywaA (BS34A_41760).
(2) 3-Methyl-2-oxobutanoic acid => 2-Dehydropantoate. 5,10-Methylenetetrahydrofolate + 3-Methyl-2-oxobutanoic acid + H2O <=> Tetrahydrofolate + 2-Dehydropantoate (R01226, EC 2.1.2.11). Catalysed by 3-methyl-2-oxobutanoate hydroxymethyltransferase: panB (BS34A_24710).
(3) 2-Dehydropantoate => (R)-Pantoate. (R)-Pantoate + NADP+ <=> 2-Dehydropantoate + NADPH + H+ (R02472, EC 1.1.1.169). Catalysed by 2-dehydropantoate 2-reductase: ykpB (BS34A_16030), ylbQ (BS34A_16730).
(4) New starting compound: L-Aspartate => beta-Alanine. L-Aspartate <=> beta-Alanine + CO2 (R00489, EC 4.1.1.11). Catalysed by aspartate 1-decarboxylase: panD (BS34A_24690).
(5) (R)-Pantoate + beta-Alanine => Pantothenate. ATP + (R)-Pantoate + beta-Alanine <=> AMP + Diphosphate + Pantothenate (R02473, EC 6.3.2.1). Catalysed by pantoate--beta-alanine ligase: panC (BS34A_24700).

[Coenzyme A biosynthesis, pantothenate => CoA (module M00120, complete in this genome)]
(1) Pantothenate => D-4'-Phosphopantothenate. ATP + Pantothenate <=> ADP + D-4'-Phosphopantothenate (R03018, EC 2.7.1.33). Catalysed by type I pantothenate kinase: coaA (BS34A_26100); type III pantothenate kinase: coaX (BS34A_00890).
(2) D-4'-Phosphopantothenate => (R)-4'-Phosphopantothenoyl-L-cysteine. CTP + D-4'-Phosphopantothenate + L-Cysteine <=> CMP + Diphosphate + (R)-4'-Phosphopantothenoyl-L-cysteine (R04231, EC 6.3.2.5). Catalysed by phosphopantothenoylcysteine decarboxylase / phosphopantothenate---cysteine ligase: coaBC (BS34A_17390).
(3) (R)-4'-Phosphopantothenoyl-L-cysteine => Pantetheine 4'-phosphate. (R)-4'-Phosphopantothenoyl-L-cysteine <=> Pantetheine 4'-phosphate + CO2 (R03269, EC 4.1.1.36). Catalysed by phosphopantothenoylcysteine decarboxylase / phosphopantothenate---cysteine ligase: coaBC.
(4) Pantetheine 4'-phosphate => Dephospho-CoA. ATP + Pantetheine 4'-phosphate <=> Diphosphate + Dephospho-CoA (R03035, EC 2.7.7.3). Catalysed by pantetheine-phosphate adenylyltransferase: coaD (BS34A_16630).
(5) Dephospho-CoA => CoA. ATP + Dephospho-CoA <=> ADP + CoA (R00130, EC 2.7.1.24). Catalysed by dephospho-CoA kinase: coaE (BS34A_31690).

[Biotin biosynthesis, pimeloyl-ACP/CoA => biotin (module M00123, complete in this genome)]
(1) Pimeloyl-[acyl-carrier protein] => 8-Amino-7-oxononanoate. Pimeloyl-[acyl-carrier protein] + L-Alanine <=> 8-Amino-7-oxononanoate + Acyl-carrier protein + CO2 (R10124, EC 2.3.1.47). Catalysed by 8-amino-7-oxononanoate synthase: bioF (BS34A_32860).
(2) New starting compound: Pimeloyl-CoA => 8-Amino-7-oxononanoate. Pimeloyl-CoA + L-Alanine <=> 8-Amino-7-oxononanoate + CoA + CO2 (R03210, EC 2.3.1.47). Catalysed by 8-amino-7-oxononanoate synthase: bioF.
(3) 8-Amino-7-oxononanoate => 7,8-Diaminononanoate. Reaction R03231. No gene is listed for this step.
* Alternative to step 3: 8-Amino-7-oxononanoate => 7,8-Diaminononanoate. L-Lysine + 8-Amino-7-oxononanoate <=> L-2-Aminoadipate 6-semialdehyde + 7,8-Diaminononanoate (R10699, EC 2.6.1.105). Catalysed by lysine---8-amino-7-oxononanoate aminotransferase: bioA (BS34A_32870).
(4) 7,8-Diaminononanoate => Dethiobiotin. ATP + 7,8-Diaminononanoate + CO2 <=> ADP + Orthophosphate + Dethiobiotin (R03182, EC 6.3.3.3). Catalysed by dethiobiotin synthetase: bioD (BS34A_32850).
(5) Dethiobiotin => Biotin. Dethiobiotin + Sulfur donor + 2 S-Adenosyl-L-methionine + 2 e- + 2 H+ <=> Biotin + 2 L-Methionine + 2 5'-Deoxyadenosine (R01078, EC 2.8.1.6). Catalysed by biotin synthase: bioB (BS34A_32840).

[Molybdenum cofactor biosynthesis, GTP => molybdenum cofactor (module M00880, complete in this genome)]
(1) GTP => (8S)-3',8-Cyclo-7,8-dihydroguanosine 5'-triphosphate. GTP + S-Adenosyl-L-methionine + Reduced acceptor <=> (8S)-3',8-Cyclo-7,8-dihydroguanosine 5'-triphosphate + 5'-Deoxyadenosine + L-Methionine + Acceptor (R09394, EC 4.1.99.22). Catalysed by GTP 3',8-cyclase: moaA (BS34A_39840).
(2) (8S)-3',8-Cyclo-7,8-dihydroguanosine 5'-triphosphate => Precursor Z. (8S)-3',8-Cyclo-7,8-dihydroguanosine 5'-triphosphate + H2O <=> Precursor Z + Diphosphate (R11372, EC 4.6.1.17). Catalysed by cyclic pyranopterin monophosphate synthase: moaC (BS34A_06900).
